Pathway: Citrate cycle (TCA cycle) - Verrucosispora sp. TAA-831
KEGG pathway vet00020
Organism: Verrucosispora sp. TAA-831 (Prokaryotes > Bacteria > Actinomycetota > Micromonospora)
Derived from the reference map by orthology, which does not show that the pathway is active here.
Only part of this genome's gene assignments is listed here.
Class: Metabolism > Carbohydrate metabolism

Citrate cycle, second carbon oxidation, 2-oxoglutarate => oxaloacetate (module M00011, complete in this genome):
1. 2-Oxoglutarate + Enzyme N6-(lipoyl)lysine => [Dihydrolipoyllysine-residue succinyltransferase] S-succinyldihydrolipoyllysine. 2-Oxoglutarate + Thiamin diphosphate <=> 3-Carboxy-1-hydroxypropyl-ThPP + CO2 (R00621, EC 1.2.4.2). Catalysed by multifunctional 2-oxoglutarate metabolism enzyme: ACQVFL_25250. Then: 3-Carboxy-1-hydroxypropyl-ThPP + Enzyme N6-(lipoyl)lysine <=> [Dihydrolipoyllysine-residue succinyltransferase] S-succinyldihydrolipoyllysine + Thiamin diphosphate (R03316, EC 1.2.4.2). Catalysed by multifunctional 2-oxoglutarate metabolism enzyme: ACQVFL_25250. Alternatively: 2-Oxoglutarate + Enzyme N6-(lipoyl)lysine <=> [Dihydrolipoyllysine-residue succinyltransferase] S-succinyldihydrolipoyllysine + CO2 (R01700, EC 1.2.4.2). Catalysed by multifunctional 2-oxoglutarate metabolism enzyme: ACQVFL_25250.
2. [Dihydrolipoyllysine-residue succinyltransferase] S-succinyldihydrolipoyllysine <=> Succinyl-CoA + Enzyme N6-(dihydrolipoyl)lysine. Succinyl-CoA + Enzyme N6-(dihydrolipoyl)lysine <=> CoA + [Dihydrolipoyllysine-residue succinyltransferase] S-succinyldihydrolipoyllysine (R02570, EC 2.3.1.61). Catalysed by multifunctional 2-oxoglutarate metabolism enzyme: ACQVFL_25250.
3. Enzyme N6-(dihydrolipoyl)lysine <=> Enzyme N6-(lipoyl)lysine. Enzyme N6-(dihydrolipoyl)lysine + NAD+ <=> Enzyme N6-(lipoyl)lysine + NADH + H+ (R07618, EC 1.8.1.4). Catalysed by dihydrolipoyl dehydrogenase: lpdA (ACQVFL_22750).
  Alternative to steps 1-2: 2-Oxoglutarate <=> Succinyl-CoA. 2 Reduced ferredoxin + Succinyl-CoA + CO2 + 2 H+ <=> 2 Oxidized ferredoxin + 2-Oxoglutarate + CoA (R01197, EC 1.2.7.11, 1.2.7.3). Catalysed by 2-oxoglutarate/2-oxoacid ferredoxin oxidoreductase subunit beta: ACQVFL_03380.
4. Succinyl-CoA <=> Succinate. ATP + Succinate + CoA <=> ADP + Orthophosphate + Succinyl-CoA (R00405, EC 6.2.1.5). Catalysed by succinyl-CoA synthetase alpha subunit: sucD (ACQVFL_25925); succinyl-CoA synthetase beta subunit: sucC (ACQVFL_25930).
5. Succinate <=> Fumarate. Quinone + Succinate <=> Hydroquinone + Fumarate (R02164, EC 1.3.5.1). Catalysed by succinate dehydrogenase flavoprotein subunit: ACQVFL_09495, ACQVFL_25720.
6. Fumarate <=> (S)-Malate. (S)-Malate <=> Fumarate + H2O (R01082, EC 4.2.1.2). Catalysed by fumarate hydratase, class I: ACQVFL_27785.
7. (S)-Malate => Oxaloacetate. Reaction R00342 or R00361.

Citrate cycle, first carbon oxidation, oxaloacetate => 2-oxoglutarate (module M00010, complete in this genome):
1. Oxaloacetate + Acetyl-CoA <=> Citrate. Citrate + CoA <=> Acetyl-CoA + H2O + Oxaloacetate (R00351, EC 2.3.3.1). Catalysed by citrate synthase: ACQVFL_12030.
2. Citrate <=> Isocitrate. Citrate <=> cis-Aconitate + H2O (R01325, EC 4.2.1.3). Catalysed by aconitate hydratase A / 2-methylisocitrate dehydratase: ACQVFL_21360. Then: Isocitrate <=> cis-Aconitate + H2O (R01900, EC 4.2.1.3). Catalysed by aconitate hydratase A / 2-methylisocitrate dehydratase: ACQVFL_21360. Alternatively: Citrate <=> Isocitrate (R01324, EC 4.2.1.3). Catalysed by aconitate hydratase A / 2-methylisocitrate dehydratase: ACQVFL_21360.
3. Isocitrate => 2-Oxoglutarate. Reaction R01899 then R00268 or R00267 or R00709.

Further reactions:
  Pyruvate <=> Acetyl-CoA. 2 Reduced ferredoxin + Acetyl-CoA + CO2 + 2 H+ <=> 2 Oxidized ferredoxin + Pyruvate + CoA (R01196, EC 1.2.7.11). Catalysed by 2-oxoglutarate/2-oxoacid ferredoxin oxidoreductase subunit beta: ACQVFL_03380.
  [Dihydrolipoyllysine-residue acetyltransferase] S-acetyldihydrolipoyllysine <=> Acetyl-CoA + Enzyme N6-(dihydrolipoyl)lysine. Acetyl-CoA + Enzyme N6-(dihydrolipoyl)lysine <=> CoA + [Dihydrolipoyllysine-residue acetyltransferase] S-acetyldihydrolipoyllysine (R02569, EC 2.3.1.12). Catalysed by pyruvate dehydrogenase E2 component (dihydrolipoyllysine-residue acetyltransferase): sucB (ACQVFL_22755).

Modules complete in this genome:
  Citrate cycle, first carbon oxidation, oxaloacetate => 2-oxoglutarate (M00010)
  Citrate cycle, second carbon oxidation, 2-oxoglutarate => oxaloacetate (M00011)
  Gluconeogenesis, oxaloacetate => fructose-6P (M00003)
